Lipoic acid metabolism in Bifidobacterium animalis subsp. lactis (strain V9)
Subsystem of Path2Models BMID000000140415, a genome-scale metabolic model of Bifidobacterium animalis subsp. lactis (strain V9). It holds 2 reactions and 1 gene.
The model assigns no subsystems; reactions are grouped by the KEGG pathway of their KEGG reaction, so a group may be only a fragment of its pathway. Arrows are two-way because the pipeline did not curate directions.

1. R07771 (MNXR60509_i), EC 2.7.7.63
   AMP + a [lipoyl-carrier protein] N6-lipoyl-L-lysine <=> lipoyl-AMP(1-) + apoprotein  (intracellular)
   Genes: BalV_1316

2. ATP:lipoate adenylyltransferase (MNXR8719_i), EC 2.7.7.63
   H(+) + lipoate + ATP <=> diphosphate(3-) + lipoyl-AMP(1-)  (intracellular)
   Genes: BalV_1316